A KEGG organism pathway
Organism: Mesorhizobium sp. ANAO-SY3R2 (Prokaryotes > Bacteria > Alphaproteobacteria > Mesorhizobium)
Projected from a reference pathway through KEGG orthologs, so not all of it need apply to this organism.

Genes
  ABSY17_06975: 16S ribosomal RNA [K01977]
  ABSY17_23180: 16S ribosomal RNA [K01977]
  ABSY17_23240: 16S ribosomal RNA [K01977]
  ABSY17_06990: 23S ribosomal RNA [K01980]
  ABSY17_23165: 23S ribosomal RNA [K01980]
  ABSY17_23225: 23S ribosomal RNA [K01980]
  rrf (ABSY17_06995): (GenBank) 5S ribosomal RNA [K01985]
  rrf (ABSY17_23160): (GenBank) 5S ribosomal RNA [K01985]
  rrf (ABSY17_23220): (GenBank) 5S ribosomal RNA [K01985]
  rpsA (ABSY17_23435): (GenBank) 30S ribosomal protein S1 [K02945]
  rpsB (ABSY17_12515): (GenBank) 30S ribosomal protein S2 [K02967]
  rpsC (ABSY17_14100): (GenBank) 30S ribosomal protein S3 [K02982]
  rpsD (ABSY17_15885): (GenBank) 30S ribosomal protein S4 [K02986]
  rpsE (ABSY17_14045): (GenBank) 30S ribosomal protein S5 [K02988]
  rpsF (ABSY17_17560): (GenBank) 30S ribosomal protein S6 [K02990]
  rpsG (ABSY17_14150): (GenBank) 30S ribosomal protein S7 [K02992]
  rpsH (ABSY17_14060): (GenBank) 30S ribosomal protein S8 [K02994]
  rpsI (ABSY17_16270): (GenBank) 30S ribosomal protein S9 [K02996]
  rpsJ (ABSY17_14135): (GenBank) 30S ribosomal protein S10 [K02946]
  rpsK (ABSY17_14015): (GenBank) 30S ribosomal protein S11 [K02948]
  rpsL (ABSY17_14155): (GenBank) 30S ribosomal protein S12 [K02950]
  rpsM (ABSY17_14020): (GenBank) 30S ribosomal protein S13 [K02952]
  rpsN (ABSY17_14065): (GenBank) 30S ribosomal protein S14 [K02954]
  rpsO (ABSY17_21185): (GenBank) 30S ribosomal protein S15 [K02956]
  rpsP (ABSY17_24160): (GenBank) 30S ribosomal protein S16 [K02959]
  rpsQ (ABSY17_14085): (GenBank) 30S ribosomal protein S17 [K02961]
  rpsR (ABSY17_17565): (GenBank) 30S ribosomal protein S18 [K02963]
  rpsS (ABSY17_14110): (GenBank) 30S ribosomal protein S19 [K02965]
  rpsT (ABSY17_21105): (GenBank) 30S ribosomal protein S20 [K02968]
  rpsU (ABSY17_07470): (GenBank) 30S ribosomal protein S21 [K02970]
  rplA (ABSY17_14185): (GenBank) 50S ribosomal protein L1 [K02863]
  rplB (ABSY17_14115): (GenBank) 50S ribosomal protein L2 [K02886]
  rplC (ABSY17_14130): (GenBank) 50S ribosomal protein L3 [K02906]
  rplD (ABSY17_14125): (GenBank) 50S ribosomal protein L4 [K02926]
  rplE (ABSY17_14070): (GenBank) 50S ribosomal protein L5 [K02931]
  rplF (ABSY17_14055): (GenBank) 50S ribosomal protein L6 [K02933]
  rplI (ABSY17_17570): (GenBank) 50S ribosomal protein L9 [K02939]
  rplJ (ABSY17_14180): (GenBank) 50S ribosomal protein L10 [K02864]
  rplK (ABSY17_14190): (GenBank) 50S ribosomal protein L11 [K02867]
  rplL (ABSY17_14175): (GenBank) 50S ribosomal protein L7/L12 [K02935]
  rplM (ABSY17_16265): (GenBank) 50S ribosomal protein L13 [K02871]
  rplN (ABSY17_14080): (GenBank) 50S ribosomal protein L14 [K02874]
  rplO (ABSY17_14035): (GenBank) 50S ribosomal protein L15 [K02876]
  rplP (ABSY17_14095): (GenBank) 50S ribosomal protein L16 [K02878]
  rplQ (ABSY17_14005): (GenBank) 50S ribosomal protein L17 [K02879]
  rplR (ABSY17_14050): (GenBank) 50S ribosomal protein L18 [K02881]
  rplS (ABSY17_24940): (GenBank) 50S ribosomal protein L19 [K02884]
  rplT (ABSY17_23700): (GenBank) 50S ribosomal protein L20 [K02887]
  rplU (ABSY17_25555): (GenBank) 50S ribosomal protein L21 [K02888]
  rplV (ABSY17_14105): (GenBank) 50S ribosomal protein L22 [K02890]
  ABSY17_14120: 50S ribosomal protein L23 [K02892]
  rplX (ABSY17_14075): (GenBank) 50S ribosomal protein L24 [K02895]
  ABSY17_09010: 50S ribosomal protein L25/general stress protein Ctc [K02897]
  rpmA (ABSY17_25560): (GenBank) 50S ribosomal protein L27 [K02899]
  rpmB (ABSY17_06545): (GenBank) 50S ribosomal protein L28 [K02902]
  rpmC (ABSY17_14090): (GenBank) 50S ribosomal protein L29 [K02904]
  rpmD (ABSY17_14040): (GenBank) 50S ribosomal protein L30 [K02907]
  rpmE (ABSY17_05160): (GenBank) 50S ribosomal protein L31 [K02909]
  rpmF (ABSY17_04845): (GenBank) 50S ribosomal protein L32 [K02911]
  rpmG (ABSY17_12315): (GenBank) 50S ribosomal protein L33 [K02913]
  rpmH (ABSY17_20740): (GenBank) 50S ribosomal protein L34 [K02914]
  rpmI (ABSY17_23705): (GenBank) 50S ribosomal protein L35 [K02916]
  ykgO (ABSY17_05290): (GenBank) type [K02919]

Name of this pathway: Ribosome - Mesorhizobium sp. ANAO-SY3R2
KEGG pathway mess03010
Class: Genetic Information Processing > Translation
